Pathway: Quorum sensing - Xanthomonas citri pv. citri MN12
KEGG pathway xcm02024
Organism: Xanthomonas citri pv. citri MN12 (Prokaryotes > Bacteria > other Gammaproteobacteria > Xanthomonas)
The steps and any description are KEGG's general ones. This genome's genes are matched to them by orthology.
Class: Cellular Processes > Cellular community - prokaryotes

Quorum sensing (QS) is a regulatory system that allows bacteria to share information about cell density and adjust gene expression accordingly. All QS bacteria produce and release chemical signal molecules called autoinducers (AIs) that increase in concentration as a function of cell density. The most commonly studied AIs belong to one of the following three categories: acylated homoserine lactones, also referred to as AI-1, used by Gram-negative bacteria; peptide signals, used by Gram-positive bacteria; and AI-2, used by both Gram-negative and Gram-positive bacteria. QS can be divided into at least 4 steps: production of AIs by the bacterial cell; release of AIs, either actively or passively, into the surrounding environment; recognition of AIs by specific receptors; and leading to changes in gene regulation once they exceed a threshold concentration. The processes controlled by QS include virulence, competence, conjugation, antibiotic production, motility, sporulation, and biofilm formation.

Interactions and regulation (reference wiring, genes placed by orthology)
  J164_02024 [ACSL] is linked to J164_02022 [rpfC] via cis-11-Methyl-2-dodecenoic acid.
  J164_02022 [rpfC] activates J164_02021 [rpfG] by phosphorylation.
  J164_02021 [rpfG] acts indirectly on J164_03685 [xagA], J164_03684 [xagB], J164_03683 [xagC] and J164_01940 [gmuG].
  J164_02023 [rpfF] is linked to J164_02022 [rpfC] via cis-11-Methyl-2-dodecenoic acid.
  J164_00602 [crp] induces expression of J164_03012 [zur].

Genes
  J164_01878: RNA-binding protein Hfq [K03666]
  J164_00595: anthranilate synthase, component I [K01657; EC 4.1.3.27]
  J164_00597: anthranilate synthase, component II [K01658; EC 4.1.3.27]
  J164_00663: 3-deoxy-D-arabinoheptulosonate-7-phosphate synthase [K01626; EC 2.5.1.54]
  J164_01123: 3-deoxy-D-arabinoheptulosonate-7-phosphate synthase [K01626; EC 2.5.1.54]
  J164_00880: Response regulators consisting of a CheY-like receiver domain and a winged-helix DNA-binding domain [K07667]
  J164_02530: Pectate lyase [K01728; EC 4.2.2.2]
  J164_03146: Pectate lyase [K01728; EC 4.2.2.2]
  J164_03720: Pectate lyase [K01728; EC 4.2.2.2]
  J164_02023: Enoyl-CoA hydratase/carnithine racemase [K13816]
  J164_00584: griselysin, Metallo peptidase, MEROPS family M04 [K20273]
  J164_02024: Acyl-CoA synthetases (AMP-forming)/AMP-acid ligases II [K01897; EC 6.2.1.3]
  J164_02022: Signal transduction histidine kinase [K10715; EC 2.7.13.3]
  J164_02021: Response regulator containing a CheY-like receiver domain and an HD-GYP domain [K13815]
  J164_00602: cAMP-binding proteins - catabolite gene activator and regulatory subunit of cAMP-dependent protein kinase [K10914]
  J164_03012: zinc uptake regulator, Fur family [K09823]
  J164_03685: hypothetical protein [K20326]
  J164_03684: Glycosyltransferase, probably involved in cell wall biogenesis [K20327]
  J164_03683: hypothetical protein [K20328]
  J164_01940: Cellulase (glycosyl hydrolase family 5) [K01218; EC 3.2.1.78]
  J164_03943: GTP cyclohydrolase II [K01497; EC 3.5.4.25]
  J164_00865: diaminohydroxyphosphoribosylaminopyrimidine deaminase [K11752; EC 3.5.4.26, 1.1.1.193]
  J164_01587: efflux transporter, outer membrane factor (OMF) lipoprotein, NodT family [K18139]
  J164_03008: efflux transporter, outer membrane factor (OMF) lipoprotein, NodT family [K18139]
  J164_00979: ABC-type dipeptide transport system, periplasmic component [K02035]
  J164_00980: ABC-type dipeptide/oligopeptide/nickel transport system, permease component [K02033]
  J164_00981: ABC-type dipeptide/oligopeptide/nickel transport system, permease component [K02034]
  J164_00983: ATPase component of various ABC-type transport system, containing duplicated ATPase [K02031, K02032]
  J164_04507: protein translocase subunit yidC [K03217]
  J164_01050: Subtilisin-like serine protease [K14645; EC 3.4.21.-]
  J164_01051: Subtilisin-like serine protease [K14645; EC 3.4.21.-]
  J164_01052: Subtilisin-like serine protease [K14645; EC 3.4.21.-]
  J164_03703: Subtilisin-like serine protease [K14645; EC 3.4.21.-]
  J164_03705: Subtilisin-like serine protease [K14645; EC 3.4.21.-]
  J164_01081: protein translocase subunit secE/sec61 gamma [K03073]
  J164_02869: protein translocase subunit secG [K03075]
  J164_01115: protein translocase subunit secY/sec61 alpha [K03076]
  J164_02674: protein translocase subunit yajC [K03210]
  J164_00909: protein translocase subunit secA [K03070; EC 7.4.2.8]
  J164_02719: signal recognition particle-docking protein FtsY [K03110]
  J164_00335: protein translocase subunit secB [K03071]
  J164_01427: signal recognition particle subunit FFH/SRP54 (srp54) [K03106; EC 3.6.5.4]
  J164_01146: phospholipase C, phosphocholine-specific, Pseudomonas-type [K01114; EC 3.1.4.3]
  J164_03317: phospholipase C, phosphocholine-specific, Pseudomonas-type [K01114; EC 3.1.4.3]

Compounds on the reference map, across all species
Oxygen; Orthophosphate; Sulfate; Succinate semialdehyde; 4-Aminobutanoate; L-Noradrenaline; L-Adrenaline; L-Fucose; N-Butyryl-L-homoserine lactone; N-(3-Oxooctanoyl)homoserine lactone; N-Heptanoylhomoserine lactone; N-(3-Hydroxy-7-cis-tetradecenoyl)homoserine lactone; 2-Heptyl-3-hydroxy-quinolone; AI-2; 3',5'-Cyclic diGMP; CAI-1; N-Acyl-L-homoserine lactone; cis-11-Methyl-2-dodecenoic acid; 2-Heptyl-4(1H)-quinolone; N-(4-Coumaroyl)-L-homoserine lactone; (4S)-4-Hydroxy-5-phosphooxypentane-2,3-dione; N-(3-Hydroxybutanoyl)-L-homoserine lactone; N-Hexanoyl-L-homoserine lactone; N-(3-Oxohexanoyl)-L-homoserine lactone; N-Octanoyl-L-homoserine lactone; N-3-Hydroxyoctanoyl-L-homoserine lactone; N-3-Oxo-dodecanoyl-L-homoserine lactone; cis-2-Dodecenoic acid; AIP-1; CSP; CSP; Blp; SHP2; SHP3; cCF10; iCF10; cAD1; iAD1; ComX pheromone; PhrA pentapeptide; PhrC pentapeptide; PhrE pentapeptide; PhrF pentapeptide; PhrG pentapeptide; PhrH pentapeptide; PhrK pentapeptide; NprX peptide; PapR peptide; AIP-2; AIP-3; AIP-4; AgrD peptide; AgrD1 peptide; GBAP; R-THMF

Related pathways
  Flagellar assembly
